One subsystem of AGORA2 Escherichia coli 201600 1, a genome-scale metabolic model of Escherichia coli 201600 1, version 2.01: 10 reactions and 18 genes.

1. 3, 4-Dihydroxyphenylethyleneglycol:NAD+ Oxidoreductase, EC 1.1.1.1
   3,4-Dihydroxymandelaldehyde + proton + Nicotinamide adenine dinucleotide - reduced ⇌ 3,4-Dihydroxyphenylethyleneglycol + Nicotinamide adenine dinucleotide  (cytosol)
   Genes: WP_001058802.1 or EC2016001_RS09245 or EC2016001_RS22465 or EC2016001_RS03925 or WP_001459700.1 or WP_000855625.1 or EC2016001_RS10515 or EC2016001_RS01385
   Rhea 31150; KEGG R04880; MetaNetX MNXR94833

2. Arogenate dehydrogenase (NAD+), EC 1.3.1.43
   L-Arogenate + Nicotinamide adenine dinucleotide ⇌ Carbon dioxide + Nicotinamide adenine dinucleotide - reduced + L-tyrosine  (cytosol)
   Genes: 1116129.3.3472_10_23.peg
   MetaNetX MNXR7251

3. 2-iminoacetate synthase
   S-Adenosyl-L-methionine + Nicotinamide adenine dinucleotide phosphate - reduced + L-tyrosine ⇌ 5-Deoxyadenosine + proton + Iminoglycine + L-methionine + Nicotinamide adenine dinucleotide phosphate + p-Cresol  (cytosol)
   Genes: 1116129.3.4956.peg

4. Tyrosine Transaminase, EC 2.6.1.1, 2.6.1.5, 2.6.1.57, 2.6.1.9
   2-Oxoglutarate + L-tyrosine ⇌ 3-(4-hydroxyphenyl)pyruvate + L-glutamate  (cytosol)
   Genes: 1116129.3.1542_21.peg or 1116129.3.2822_20.peg or 1116129.3.61_16.peg
   KEGG R00734; MetaNetX MNXR105000

5. 4-Hydroxyphenylpyruvate:oxygen oxidoreductase (decarboxylating)
   2 3-(4-hydroxyphenyl)pyruvate + O2 → 2 4-hydroxyphenylacetate + 2 Carbon dioxide  (cytosol)
   Genes: WP_000815362.1

6. 3-Maleylpyruvate cis-trans-isomerase
   Maleylpyruvate ⇌ 3-Fumarylpyruvate  (cytosol)
   Genes: WP_000861334.1

7. prephenate dehydrogenase, EC 1.3.1.12
   Nicotinamide adenine dinucleotide + Prephenate → 3-(4-hydroxyphenyl)pyruvate + Carbon dioxide + Nicotinamide adenine dinucleotide - reduced  (cytosol)
   Genes: 1116129.3.3472_10_23.peg
   MetaNetX MNXR4402

8. PrephenateNADP+ oxidoreductase(decarboxylating), EC 1.3.1.13
   Nicotinamide adenine dinucleotide phosphate + Prephenate → 3-(4-hydroxyphenyl)pyruvate + Carbon dioxide + Nicotinamide adenine dinucleotide phosphate - reduced  (cytosol)
   Genes: EC2016001_RS17340
   MetaNetX MNXR4403

9. ATP:[protein]-L-tyrosine O-phosphotransferase (receptor-type)
   ATP + proton + Protein tyrosine ⇌ Protein Tyrosine Phosphate + ADP  (cytosol)
   Genes: WP_024168636.1

10. Tyramine:Oxygen Oxidoreductase (Deaminating) (Flavin-Containing) (Cytosol), EC 1.4.3.21, 1.4.3.4, 1.4.9.2, 1.4.99.4
   Water + O2 + Tyramine → (4-hydroxyphenyl)acetaldehyde + Hydrogen peroxide + Ammonium  (cytosol)
   Genes: EC2016001_RS10050
   KEGG R02382; MetaNetX MNXR104996

Subsystem: Tyrosine metabolism